Demand in an organism or community that the file does not name
Subsystem of m_model (jdtibochab/coralme-models), a genome-scale metabolic model of an organism or community that the file does not name. It holds 2 reactions.

Boundary reactions, cytosol, leaves the system: (2R,4S)-2-methyl-2,3,3,4-tetrahydroxytetrahydrofuran; Succinate.